AGORA2 Sarcina nov ERR1203932: Pentose phosphate pathway
Organism: Sarcina nov ERR1203932
14 reactions and 14 genes.

1. Deoxyribokinase (DRBK), EC 2.7.1.15
   ATP + 2-deoxy-D-ribose => 2-deoxy-D-ribose 5-phosphate(2-) + ADP + H+  (cytosol)
   Genes: ERR1203932.contigs.RAST.CDS.2889
   Rhea 30874; KEGG R02750; MetaNetX MNXR97781

2. 2-Deoxy-D-ribose-5-phosphate acetaldehyde-lyase (DRPAr), EC 4.1.2.4
   2-deoxy-D-ribose 5-phosphate(2-) <=> Acetaldehyde + Glyceraldehyde 3-phosphate  (cytosol)
   Genes: ERR1203932.contigs.RAST.CDS.2469
   MetaNetX MNXR50871

3. 2-dehydro-3-deoxy-D-gluconate-6-phosphate (EDA_R), EC 4.1.2.14
   2-Dehydro-3-deoxy-D-gluconate 6-phosphate <=> Glyceraldehyde 3-phosphate + Pyruvate  (cytosol)
   Genes: ERR1203932.contigs.RAST.CDS.4 and ERR1203932.contigs.RAST.CDS.4
   MetaNetX MNXR55318

4. Transaldolase (TALA), EC 2.2.1.2
   Glyceraldehyde 3-phosphate + Sedoheptulose 7-phosphate <=> D-Erythrose 4-phosphate + D-Fructose 6-phosphate  (cytosol)
   Genes: ERR1203932.contigs.RAST.CDS.1623
   KEGG R01827; MetaNetX MNXR104715

5. Sedoheptulose 1,7-bisphosphate D-glyceraldehyde-3-phosphate-lyase (FBA3), EC 4.1.2.13
   Sedoheptulose 1,7-bisphosphate <=> Dihydroxyacetone phosphate + D-Erythrose 4-phosphate  (cytosol)
   Genes: ERR1203932.contigs.RAST.CDS.1449
   MetaNetX MNXR2186

6. Transketolase (TKT2), EC 2.2.1.1
   D-Erythrose 4-phosphate + D-xylulose 5-phosphate(2-) <=> D-Fructose 6-phosphate + Glyceraldehyde 3-phosphate  (cytosol)
   Genes: ERR1203932.contigs.RAST.CDS.738 or ERR1203932.contigs.RAST.CDS.737
   KEGG R01830; MetaNetX MNXR104869

7. Transketolase (TKT1), EC 2.2.1.1
   alpha-D-Ribose 5-phosphate + D-xylulose 5-phosphate(2-) <=> Glyceraldehyde 3-phosphate + Sedoheptulose 7-phosphate  (cytosol)
   Genes: ERR1203932.contigs.RAST.CDS.738 or ERR1203932.contigs.RAST.CDS.737
   MetaNetX MNXR104868

8. ATPSedoheptulose 7-phosphate 1-phosphotransferase (PFK_3), EC 2.7.1.11
   ATP + Sedoheptulose 7-phosphate => ADP + H+ + Sedoheptulose 1,7-bisphosphate  (cytosol)
   Genes: ERR1203932.contigs.RAST.CDS.2282 or ERR1203932.contigs.RAST.CDS.790
   MetaNetX MNXR4174

9. 2-Deoxy-D-Ribose 1-Phosphate 1, 5-Phosphomutase Ec:5.4.2.7 (r0570)
   2-Deoxy-D-ribose 1-phosphate <=> 2-deoxy-D-ribose 5-phosphate(2-)  (cytosol)
   Genes: ERR1203932.contigs.RAST.CDS.817
   MetaNetX MNXR4396

10. Phosphopentomutase (PPM), EC 5.4.2.-, 5.4.2.2, 5.4.2.7
   alpha-D-Ribose 1-phosphate <=> alpha-D-Ribose 5-phosphate  (cytosol)
   Genes: ERR1203932.contigs.RAST.CDS.817
   MetaNetX MNXR103115

11. Phosphoribosylpyrophosphate Synthetase (PRPPS), EC 2.7.6.1
   ATP + alpha-D-Ribose 5-phosphate <=> AMP + H+ + 5-Phospho-alpha-D-ribose 1-diphosphate  (cytosol)
   Genes: ERR1203932.contigs.RAST.CDS.1197 or ERR1203932.contigs.RAST.CDS.950
   MetaNetX MNXR103215

12. Ribose-5-Phosphate Isomerase (RPI), EC 5.3.1.6
   alpha-D-Ribose 5-phosphate <=> D-ribulose 5-phosphate(2-)  (cytosol)
   Genes: ERR1203932.contigs.RAST.CDS.293
   MetaNetX MNXR104084

13. Ribulose 5-Phosphate 3-Epimerase (RPE), EC 5.1.3.1
   D-ribulose 5-phosphate(2-) <=> D-xylulose 5-phosphate(2-)  (cytosol)
   Genes: ERR1203932.contigs.RAST.CDS.2783
   KEGG R01529; MetaNetX MNXR104083

14. Ribokinase (RBK), EC 2.7.1.15
   ATP + D-ribose => ADP + H+ + alpha-D-Ribose 5-phosphate  (cytosol)
   Genes: ERR1203932.contigs.RAST.CDS.2889
   MetaNetX MNXR103431